Folate biosynthesis in Thermus scotoductus (strain ATCC 700910 / SA-01)
Subsystem of Path2Models BMID000000140551, a genome-scale metabolic model of Thermus scotoductus (strain ATCC 700910 / SA-01). It holds 21 reactions and 21 genes.
The model assigns no subsystems; reactions are grouped by the KEGG pathway of their KEGG reaction, so a group may be only a fragment of its pathway. Arrows are two-way because the pipeline did not curate directions.

1. 7,8-dihydropteroate:L-glutamate ligase (ADP-forming) (MNXR32670_i), EC 6.3.2.12, 6.3.2.17
   H(+) + dihydrofolate(2-) + ADP + phosphate <-> ATP + L-glutamate + 7,8-dihydropteroate  (intracellular)
   Genes: TSC_c01240 or TSC_c05000 or MetaCyc_GCD4_500_MONOMER
   KEGG R02237

2. 2-amino-4-hydroxy-6-hydroxymethyl-7,8-dihydropteridine-diphosphate:4-aminobenzoate 2-amino-4-hydroxydihydropteridine-6-methenyltransferase (MNXR55231_i), EC 2.5.1.15
   2-Amino-4-hydroxy-6-hydroxymethyl-7,8-dihydropteridine diphosphate + 4-aminobenzoate <-> diphosphate(3-) + 7,8-dihydropteroate  (intracellular)
   Genes: TSC_c00130 or MetaCyc_GCD4_13_MONOMER
   KEGG R03067

3. 2-amino-4-hydroxy-6-hydroxymethyl-7,8-dihydropteridine:4-aminobenzoate 2-amino-4-hydroxydihydropteridine-6-methenyltransferase (MNXR1587_i), EC 2.5.1.15
   H2O + 7,8-dihydropteroate <-> 4-aminobenzoate + 2-amino-6-(hydroxymethyl)-7,8-dihydropteridin-4-ol  (intracellular)
   Genes: TSC_c00130
   KEGG R03066

4. ATP:2-amino-4-hydroxy-6-hydroxymethyl-7,8-dihydropteridine 6'-pyrophosphotransferase (MNXR55638_i), EC 2.7.6.3
   H(+) + 2-Amino-4-hydroxy-6-hydroxymethyl-7,8-dihydropteridine diphosphate + AMP <-> ATP + 2-amino-6-(hydroxymethyl)-7,8-dihydropteridin-4-ol  (intracellular)
   Genes: TSC_c03560 or MetaCyc_GCD4_356_MONOMER
   KEGG R03503

5. 2-amino-4-hydroxy-6-(D-erythro-1,2,3-trihydroxypropyl)-7,8-dihydropteridine glycolaldehyde-lyase (MNXR1567_i), EC 4.1.2.25
   7,8-dihydroneopterin <-> glycolaldehyde + 2-amino-6-(hydroxymethyl)-7,8-dihydropteridin-4-ol  (intracellular)
   Genes: TSC_c00120 or MetaCyc_GCD4_12_MONOMER
   KEGG R03504

6. 4-amino-4-deoxychorismate pyruvate-lyase (MNXR467_i), EC 4.1.3.38
   H(+) + pyruvate + 4-aminobenzoate <-> 4-amino-4-deoxychorismate(1-)  (intracellular)
   Genes: MetaCyc_GCD4_404_MONOMER or MetaCyc_GCD4_1397_MONOMER
   KEGG R05553

7. chorismate:L-glutamine aminotransferase (MNXR30623_i), EC 2.6.1.85
   chorismate(2-) + L-glutamine zwitterion <-> 4-amino-4-deoxychorismate(1-) + L-glutamate  (intracellular)
   Genes: MetaCyc_GCD4_1549_MONOMER or MetaCyc_GCD4_2261_MONOMER
   KEGG R01716

8. Tetrahydrofolyl-[Glu](n):L-glutamate gamma-ligase (ADP-forming) (MNXR36005_i), EC 6.3.2.17
   Tetrahydrofolyl-[Glu](n) + ATP + L-glutamate <-> Tetrahydrofolyl-[Glu](n) + ADP + phosphate  (intracellular)
   Genes: TSC_c01240 or TSC_c05000
   KEGG R04241

9. Tetrahydrofolate:L-glutamate gamma-ligase (ADP-forming) (MNXR55940_i), EC 6.3.2.17
   ATP + (6S)-5,6,7,8-tetrahydrofolate + L-glutamate <-> a tetrahydrofolate-glutamate + ADP + phosphate  (intracellular)
   Genes: TSC_c01240 or TSC_c05000
   KEGG R00942

10. GTP 8,9-lyase (cyclic pyranopterin monophosphate-forming) (MNXR61132_i), EC 4.1.99.18
   H2O + GTP <-> diphosphate(3-) + cyclic pyranopterin monophosphate hydrate  (intracellular)
   Genes: TSC_c00180 or TSC_c04630
   KEGG R09394

11. R09395 (MNXR61133_i)
   cyclic pyranopterin monophosphate hydrate + 2 a sulfur acceptor <-> Molybdopterin  (intracellular)
   Genes: TSC_c00490 or TSC_c24630
   KEGG R09395

12. R04638 (MNXR1717_i), EC 3.6.1.-, 3.6.1.n4
   H2O + 7,8-dihydroneopterin 3'-triphosphate(4-) <-> H(+) + diphosphate(3-) + 7,8-dihydroneopterin 3'-phosphate(2-)  (intracellular)
   KEGG R04638

13. R04621 (MNXR1716_i), EC 3.6.1.-
   phosphate + 7,8-dihydroneopterin <-> 7,8-dihydroneopterin 3'-phosphate(2-) + H2O  (intracellular)
   KEGG R04621

14. 2-Amino-4-hydroxy-6-(erythro-1,2,3-trihydroxypropyl) dihydropteridine triphosphate hydrolase (MNXR59688_i), EC 3.5.4.16
   H(+) + H2O + 7,8-dihydroneopterin 3'-triphosphate(4-) <-> 2,5-Diamino-6-(5'-triphosphoryl-3',4'-trihydroxy-2'-oxopentyl)- amino-4-oxopyrimidine  (intracellular)
   Genes: TSC_c24010
   KEGG R04639

15. 2,5-Diaminopyrimidine nucleoside triphosphate mutase (MNXR59765_i), EC 3.5.4.16
   H(+) + triaminopyrimidine triphosphate <-> 2,5-Diamino-6-(5'-triphosphoryl-3',4'-trihydroxy-2'-oxopentyl)- amino-4-oxopyrimidine  (intracellular)
   Genes: TSC_c24010
   KEGG R05048

16. GTP 8,9-hydrolase (MNXR59148_i), EC 3.5.4.16
   H(+) + H2O + GTP <-> Formamidopyrimidine nucleoside triphosphate  (intracellular)
   Genes: TSC_c24010
   KEGG R00428

17. formamidopyrimidine nucleoside triphosphate amidohydrolase (MNXR59764_i), EC 3.5.4.16
   H2O + Formamidopyrimidine nucleoside triphosphate <-> 2 H(+) + formate + triaminopyrimidine triphosphate  (intracellular)
   Genes: TSC_c24010
   KEGG R05046

18. 2-Amino-4-hydroxy-6-(erythro-1,2,3-trihydroxypropyl) dihydropteridine triphosphate phosphohydrolase (alkaline optimum) (MNXR603_i), EC 3.1.3.1
   3 H2O + 7,8-dihydroneopterin 3'-triphosphate(4-) <-> 2 H(+) + 3 phosphate + 7,8-dihydroneopterin  (intracellular)
   Genes: TSC_c07970
   KEGG R04620

19. 7-carboxy-7-carbaguanine:ammonia ligase (ADP-forming) (MNXR19155_i), EC 6.3.4.20
   H(+) + H2O + 7-cyano-7-deazaguanine + ADP + phosphate <-> NH4(+) + ATP + 7-carboxy-7-deazaguanine  (intracellular)
   Genes: TSC_c04430
   KEGG R09978

20. 7-aminomethyl-7-carbaguanine:NADP+ oxidoreductase (MNXR8748_i), EC 1.7.1.13
   3 H(+) + 7-cyano-7-deazaguanine + 2 NADPH <-> 7-ammoniomethyl-7-deazaguanine + 2 NADP(+)  (intracellular)
   KEGG R07605

21. 5,6,7,8-tetrahydrofolate:NADP+ oxidoreductase (MNXR1561_i), EC 1.5.1.3
   H(+) + dihydrofolate(2-) + NADPH <-> NADP(+) + (6S)-5,6,7,8-tetrahydrofolate  (intracellular)
   Genes: MetaCyc_GCD4_2012_MONOMER
   KEGG R00939